AGORA2 Streptococcus agalactiae CCUG 44140: Glycolysis/gluconeogenesis
Organism: Streptococcus agalactiae CCUG 44140
34 reactions and 46 genes.

1. 6-phospho-beta-glucosidase (6PHBG), EC 3.2.1.86
   Water + Salicin 6-phosphate => 2-(Hydroxymethyl)phenol + D-Glucose 6-phosphate  (cytosol)
   Genes: WP_000989485.1 or WP_000215675.1 or SAG0073_RS120045 or SAG0073_RS113435
   MetaNetX MNXR68225

2. alpha-D-Glucose 6-phosphate ketol-isomerase (G6PI), EC 5.3.1.9
   D-Glucose 6-phosphate <=> beta-D-glucose 6-phosphate  (cytosol)
   Genes: QOR44_RS02235 or SAG0073_RS119460
   MetaNetX MNXR69084

3. beta-D-Glucose 6-phosphate ketol-isomerase (G6PI3), EC 5.3.1.9
   beta-D-glucose 6-phosphate <=> D-Fructose 6-phosphate  (cytosol)
   Genes: QOR44_RS02235 or SAG0073_RS119460
   MetaNetX MNXR82946

4. Phosphofructokinase (PFK), EC 2.7.1.11
   ATP + D-Fructose 6-phosphate => ADP + D-Fructose 1,6-bisphosphate + proton  (cytosol)
   Genes: 1105265.3.1347_22.peg
   MetaNetX MNXR102507

5. Fructose-Bisphosphate Aldolase (FBA), EC 4.1.2.13
   D-Fructose 1,6-bisphosphate <=> Dihydroxyacetone phosphate + Glyceraldehyde 3-phosphate  (cytosol)
   Genes: 1105265.3.1025_5.peg
   Rhea 14732; KEGG R01068; MetaNetX MNXR99459

6. Triose-Phosphate Isomerase (TPI), EC 5.3.1.1
   Dihydroxyacetone phosphate <=> Glyceraldehyde 3-phosphate  (cytosol)
   Genes: 1105265.3.1497_45.peg
   KEGG R01015; MetaNetX MNXR104918

7. glyceraldehyde-3-phosphate dehydrogenase (NADP+) irreversible (D_GLY3PRi)
   Glyceraldehyde 3-phosphate + Water + Nicotinamide adenine dinucleotide phosphate => 3-Phospho-D-glycerate + 2 proton + Nicotinamide adenine dinucleotide phosphate - reduced  (cytosol)
   Genes: SAG0073_RS113590

8. Phosphoglycerate Kinase (PGK), EC 2.7.2.3
   3-Phospho-D-glycerate + ATP <=> 3-Phospho-D-glyceroyl phosphate + ADP  (cytosol)
   Genes: 1105265.3.944_30.peg
   Rhea 14804; KEGG R01512; MetaNetX MNXR102538

9. Glyceraldehyde-3-Phosphate Dehydrogenase (GAPD), EC 1.2.1.12, 1.2.1.59
   Glyceraldehyde 3-phosphate + Nicotinamide adenine dinucleotide + hydrogenphosphate <=> 3-Phospho-D-glyceroyl phosphate + proton + Nicotinamide adenine dinucleotide - reduced  (cytosol)
   Rhea 10303; KEGG R01061; MetaNetX MNXR100040

10. D-Glyceraldehyde-3-phosphate:NADP+ oxidoreductase(phosphorylating) (GAPD_NADP), EC 1.2.1.13, 1.2.1.59
   Glyceraldehyde 3-phosphate + Nicotinamide adenine dinucleotide phosphate + hydrogenphosphate <=> 3-Phospho-D-glyceroyl phosphate + proton + Nicotinamide adenine dinucleotide phosphate - reduced  (cytosol)
   Genes: 1105265.3.1438_12.peg
   MetaNetX MNXR50925

11. Phosphoglycerate Mutase (PGM), EC 5.4.2.1, 5.4.2.11, 5.4.2.12
   D-Glycerate 2-phosphate <=> 3-Phospho-D-glycerate  (cytosol)
   Genes: 1105265.3.1496_33.peg
   Rhea 15904; KEGG R01518; MetaNetX MNXR102547

12. Fructose-Bisphosphatase (FBP), EC 3.1.3.11
   D-Fructose 1,6-bisphosphate + Water => D-Fructose 6-phosphate + hydrogenphosphate  (cytosol)
   Genes: 1105265.3.441_9.peg
   MetaNetX MNXR99465

13. Glucose-6-Phosphate Isomerase (PGI), EC 5.3.1.9
   D-Glucose 6-phosphate <=> D-Fructose 6-phosphate  (cytosol)
   Genes: 1105265.3.225_27.peg
   MetaNetX MNXR102535

14. Phosphoglucomutase (PGMT), EC 5.4.2.2, 5.4.2.5, 5.4.2.8
   D-Glucose 1-phosphate <=> D-Glucose 6-phosphate  (cytosol)
   Genes: QOR44_RS02715 or WP_000222543.1 or SAG0073_RS114675
   KEGG R08639; MetaNetX MNXR102548

15. Salicin 6 phosphate glucohydrolase (6PHBG2), EC 3.2.1.86
   Water + Salicin 6-phosphate => 2-(Hydroxymethyl)phenol + beta-D-glucose 6-phosphate  (cytosol)
   Genes: (SAG0073_RS120045 or WP_000215675.1 or WP_000989485.1 or SAG0073_RS113435) or (SAG0073_RS113435 or SAG0073_RS120045 or WP_000215675.1 or WP_000989485.1)
   MetaNetX MNXR54928

16. Arbutin 6-phosphate glucohydrolase (AB6PGH), EC 3.2.1.86
   Arbutin 6-phosphate + Water => D-Glucose 6-phosphate + Hydroquinone  (cytosol)
   Genes: WP_000989485.1 or WP_000215675.1 or SAG0073_RS120045 or SAG0073_RS113435
   MetaNetX MNXR80352

17. Arbutin 6-phosphate glucohydrolase (AB6PGH2), EC 3.2.1.86
   Arbutin 6-phosphate + Water => beta-D-glucose 6-phosphate + Hydroquinone  (cytosol)
   Genes: (SAG0073_RS113435 or WP_000215675.1 or WP_000989485.1 or SAG0073_RS120045) or (SAG0073_RS113435 or WP_000989485.1 or WP_000215675.1 or SAG0073_RS120045)
   MetaNetX MNXR79708

18. alcohol dehydrogenase (ethanol) (ALCD2x), EC 1.1.1.1, 1.1.1.71
   Ethanol + Nicotinamide adenine dinucleotide <=> Acetaldehyde + proton + Nicotinamide adenine dinucleotide - reduced  (cytosol)
   Genes: (SAG0073_RS114935 or QOR44_RS07990 or SAG0073_RS114940) or (SAG0073_RS114940 or QOR44_RS07990 or SAG0073_RS114935)
   Rhea 25293; KEGG R00754; MetaNetX MNXR95725

19. Aldehyde Dehydrogenase (Acetaldehyde, NAD) (ALDD2x), EC 1.2.1.3, 1.2.1.5
   Acetaldehyde + Water + Nicotinamide adenine dinucleotide => Acetate + 2 proton + Nicotinamide adenine dinucleotide - reduced  (cytosol)
   Genes: WP_000323650.1
   Rhea 25297; KEGG R00710; MetaNetX MNXR95749

20. Acetyl Coenzyme A Synthetase (ACS), EC 6.2.1.1
   Acetate + ATP + Coenzyme A => Acetyl-CoA + AMP + Diphosphate  (cytosol)
   Rhea 23179; KEGG R00235; MetaNetX MNXR95413

21. pyruvate dehydrogenase (dihydrolipoamide) reversible (PDHbr), EC 2.3.1.12
   S-Acetyldihydrolipoamide + Coenzyme A <=> Acetyl-CoA + dihydrolipoamide  (cytosol)
   Genes: SAG0073_RS113865
   MetaNetX MNXR55828

22. pyruvate dehydrogenase (dihydrolipoamide dehydrogenase) (PDHc), EC 1.8.1.4
   dihydrolipoamide + Nicotinamide adenine dinucleotide => proton + lipoamide + Nicotinamide adenine dinucleotide - reduced  (cytosol)
   Genes: SAG0073_RS113870 or SAG0073_RS115520
   MetaNetX MNXR55548

23. aldehyde dehydrogenase D glyceraldehyde NAD (ALDD8x)
   D-Glyceraldehyde + Water + Nicotinamide adenine dinucleotide => D-glycerate + 2 proton + Nicotinamide adenine dinucleotide - reduced  (cytosol)
   Genes: WP_000323650.1

24. 6-phospho-beta-glucosidase (BGLA1), EC 3.2.1.86
   6-Phospho-beta-D-glucosyl-(1,4)-D-glucose + Water => D-Glucose 6-phosphate + D-glucose  (cytosol)
   Genes: (SAG0073_RS113435 or WP_000215675.1 or WP_000989485.1 or SAG0073_RS120045) or (SAG0073_RS113435 or WP_000215675.1 or WP_000989485.1 or SAG0073_RS120045)
   MetaNetX MNXR93692

25. aldose 1-epimerase (glucose), reversible (GALM1r), EC 5.1.3.3
   beta D-glucose <=> D-glucose  (cytosol)
   Genes: SAG0073_RS118790 or QOR44_RS02455
   MetaNetX MNXR93728

26. Hexokinase (D-Glucose:ATP) (HEX1), EC 2.7.1.1, 2.7.1.2
   ATP + D-glucose => ADP + D-Glucose 6-phosphate + proton  (cytosol)
   Genes: QOR44_RS02610 or SAG0073_RS118645
   Rhea 17828; KEGG R00299; MetaNetX MNXR100612

27. Enolase (ENO), EC 4.2.1.11
   D-Glycerate 2-phosphate <=> Water + Phosphoenolpyruvate  (cytosol)
   Genes: 1105265.3.64_3.peg
   Rhea 10167; KEGG R00658; MetaNetX MNXR97932

28. Pyruvate Kinase (PYK), EC 2.7.1.40
   ADP + proton + Phosphoenolpyruvate => ATP + Pyruvate  (cytosol)
   Genes: 1105265.3.1346_36.peg
   Rhea 18160; KEGG R00200; MetaNetX MNXR103371

29. L-Lactate Dehydrogenase (LDH_L), EC 1.1.1.27
   L-lactate + Nicotinamide adenine dinucleotide <=> proton + Nicotinamide adenine dinucleotide - reduced + Pyruvate  (cytosol)
   Genes: (SAG0073_RS114105 or QOR44_RS04470 or WP_000197060.1 or SAG0073_RS115595) or (SAG0073_RS114105 or QOR44_RS04470 or WP_000197060.1 or SAG0073_RS115595)
   Rhea 23447; KEGG R00703; MetaNetX MNXR101040

30. Pyruvate,phosphate dikinase. (PPDK), EC 2.7.9.1
   ATP + hydrogenphosphate + Pyruvate => AMP + proton + Phosphoenolpyruvate + Diphosphate  (cytosol)
   Genes: SAG0073_RS116505 or WP_000448264.1
   MetaNetX MNXR4389

31. fructose-1-phosphate kinase (FRUK), EC 2.7.1.56
   ATP + D-Fructose 1-phosphate => ADP + D-Fructose 1,6-bisphosphate + proton  (cytosol)
   Genes: (SAG0073_RS117975 or WP_000640758.1) and (SAG0073_RS111940 or WP_000604244.1)
   MetaNetX MNXR2301

32. glucose-1-phosphate adenylyltransferase (GLGC), EC 2.7.7.27
   ATP + D-Glucose 1-phosphate + proton => ADP alpha-D-glucoside(2-) + Diphosphate  (cytosol)
   Genes: (WP_000787290.1 or SAG0073_RS113735) and SAG0073_RS113740
   MetaNetX MNXR33815

33. ATPD-glucose 6-phosphotransferase (HEXb), EC 2.7.1.1
   ATP + beta D-glucose => ADP + beta-D-glucose 6-phosphate + proton  (cytosol)
   Genes: SAG0073_RS118645 or QOR44_RS02610
   MetaNetX MNXR5673

34. Phosphofructokinase (PFK_2), EC 2.7.1.11
   ATP + D-Tagatose 6-phosphate => ADP + proton + D-Tagatose 1,6-biphosphate  (cytosol)
   Genes: ((WP_000640758.1 or SAG0073_RS117975) and (WP_000604244.1 or SAG0073_RS111940)) or SAG0073_RS114020 or SAG0073_RS112185
   MetaNetX MNXR4173